AGORA2 Vagococcus fluvialis bH819: Butanoate metabolism
Organism: Vagococcus fluvialis bH819
5 reactions and 8 genes.

reaction | equation | compartment | EC | gene rule | PMID
ACLDC: acetolactate decarboxylase | (S)-2-Acetolactate + H+ => (R)-Acetoin + CO2 | cytosol | 4.1.1.5 | FM121_RS11740 | -
ACTNDH: acetoin dehydrogenase complex | (R)-Acetoin + CoA + NAD+ <=> Acetaldehyde + Acetyl-CoA + H+ + NADH | cytosol | 2.3.1.190 | unknown gene and FM121_RS09690 and FM121_RS09675 and FM121_RS09680 | -
BUTKr: Butyrate kinase, reversible | ATP + Butyrate <=> ADP + Butanoyl phosphate | cytosol | 2.7.2.7 | FM121_RS06385 or FM121_RS10950 | -
PBUTT: Phosphate butyryltransferase (EC 2.3.1.19) | Butanoyl-CoA + phosphate <=> Butanoyl phosphate + CoA | cytosol | 2.3.1.19 | FM121_RS06380 | -
SBTDOX: (S,S)-Butane-2,3-diol:NAD+ oxidoreductase | (S,S)-2,3-Butanediol + NAD+ <=> (S)-Acetoin + H+ + NADH | cytosol | 1.1.1.76 | FM121_RS09695 | -

Genes: FM121_RS11740, FM121_RS09690, FM121_RS09675, FM121_RS09680, FM121_RS06385, FM121_RS10950, FM121_RS06380, FM121_RS09695